iJO1366 (lolmomarchal/BMI_206_project): Glyoxylate Metabolism
Organism: Escherichia coli str. K-12 substr. MG1655
4 reactions and 4 genes.

reaction | equation | compartment | EC | gene rule | PMID
GLYCK: glycerate kinase | ATP(4-) + D-glycerate -> 3-phosphonato-D-glycerate(3-) + ADP(3-) + hydron | cytoplasm | 2.7.1.31 | glxK | -
GLXCL: glyoxalate carboligase | 2 glyoxylate + hydron -> 2-hydroxy-3-oxopropanoate + CO2 | cytoplasm | 4.1.1.47 | gcl | -
GLYCLTDx: Glycolate dehydrogenase (NAD) | glyoxylate + hydron + NADH(2-) -> glycolate + NAD(1-) | cytoplasm | 1.1.1.26, 1.1.1.29, 1.1.1.79 | ghrB or ghrA | -
GLYCLTDy: Glycolate dehydrogenase (NADP) | glyoxylate + hydron + NADPH(4-) -> glycolate + NADP(3-) | cytoplasm | 1.1.1.26 | ghrA or ghrB | -

Genes: gcl, glxK, ghrB, ghrA